Methionine and cysteine metabolism in an organism or community that the file does not name
Subsystem of Skeletal Muscle ['T1(81405)'] (ACabbia/tissueModels-distance), a genome-scale metabolic model of an organism or community that the file does not name. It holds 6 reactions and 12 genes.
The model file names no subsystems; reactions are grouped by the subsystem or pathway that their identifiers have in BiGG, VMH, KEGG or MetaCyc, so a group may be only a fragment of its pathway.

1. adenosylhomocysteinase (AHC)
   S-adenosyl-L-homocysteine + H2O <-> adenosine + L-homocysteine  (cytoplasm)
   Genes: HGNC:343 or HGNC:344

2. 3-Mercaptolactate:NAD+ oxidoreductase (MCLOR)
   3-mercaptolactic acid + NAD(1-) <-> H+ + 3-mercaptopyruvate + NADH(2-)  (cytoplasm)
   Genes: HGNC:21481 or HGNC:28335 or HGNC:30866 or (HGNC:6535 and HGNC:6541) or HGNC:6535 or HGNC:6541 or HGNC:6544

3. Sulfite:oxygen oxidoreductase Sulfur metabolism EC:1.8.3.1 (r0142)
   H2O + dioxygen + hydrogensulfite -> hydrogen peroxide + sulfate  (mitochondrion)
   Genes: HGNC:11460

4. L-Serine hydro-lyase (adding homocysteine) Glycine, serine and threonine metabolism EC:4.2.1.22 (r0210)
   hydrosulfide + H+ + L-serine -> L-cysteine + H2O  (cytoplasm)
   Genes: HGNC:1550

5. NADPH:CoA-glutathione oxidoreductase EC:1.8.1.9 (r0027), EC 1.8.1.10
   2 L-cysteine + NADP(3-) <-> L-cystine + H+ + NADPH(4-)  (cytoplasm)
   Genes: HGNC:12437 or HGNC:18155

6. Formation of sulfocysteine (SFCYSc)
   L-cysteine + 3 H+ + sulfate <-> H2O + S-sulfo-L-cysteine  (cytoplasm)